Cardiolipin Biosynthesis CL(i-12:0/i-18:0/i-13:0/i-12:0) (SMP0053133, PW054041)

Organism: Homo sapiens
Category: Disease

Description
Cardiolipin (CL) is an important component of the inner mitochondrial membrane where it constitutes about 20% of the total lipid composition. It is essential for the optimal function of numerous enzymes that are involved in mitochondrial energy metabolism. (Wikipedia) Cardiolipin biosynthesis occurs mainly in the mitochondria, but there also exists an alternative synthesis route for CDP-diacylglycerol that takes place in the endoplasmic reticulum. This second route may supplement this pathway. All membrane-localized enzymes are coloured dark green in the image. First, dihydroxyacetone phosphate (or glycerone phosphate) from glycolysis is used by the cytosolic enzyme glycerol-3-phosphate dehydrogenase [NAD(+)] to synthesize sn-glycerol 3-phosphate. Second, the mitochondrial outer membrane enzyme glycerol-3-phosphate acyltransferase esterifies an acyl-group to the sn-1 position of sn-glycerol 3-phosphate to form 1-acyl-sn-glycerol 3-phosphate (lysophosphatidic acid or LPA). Third, the enzyme 1-acyl-sn-glycerol-3-phosphate acyltransferase converts LPA into phosphatidic acid (PA or 1,2-diacyl-sn-glycerol 3-phosphate) by esterifying an acyl-group to the sn-2 position of the glycerol backbone. PA is then transferred to the inner mitochondrial membrane to continue cardiolipin synthesis. Fourth, magnesium-dependent phosphatidate cytidylyltransferase catalyzes the conversion of PA into CDP-diacylglycerol. Fifth, CDP-diacylglycerol--glycerol-3-phosphate 3-phosphatidyltransferase synthesizes phosphatidylglycerophosphate (PGP). Sixth, phosphatidylglycerophosphatase and protein-tyrosine phosphatase dephosphorylates PGP to form phosphatidylglycerol (PG). Last, cardiolipin synthase catalyzes the synthesis of cardiolipin by transferring a phosphatidyl group from a second CDP-diacylglycerol to PG. It requires a divalent metal cation cofactor. Newly synthesized cardiolipins undergo remodeling, a process carried out by the enzyme tafazzin. A mutated tafazzin gene disrupts this post-synthetic remodeling and causes Barth syndrome (BTHS), an X-linked human disease (PMID: 16973164). BTHS patients seem to lack acyl specificity and consequently, many potential cardiolipin species can exist (PMID: 16226238).

Steps
1. NADH + Dihydroxyacetone phosphate + Hydrogen Ion => NAD + Glycerol 3-phosphate; catalyst: Glycerol-3-phosphate dehydrogenase [NAD(+)], cytoplasmic (GPD1)
2. Isododecanoyl-CoA + Glycerol 3-phosphate => Coenzyme A + LPA(i-12:0/0:0); catalyst: Glycerol-3-phosphate acyltransferase 1, mitochondrial (GPAM)
3. LPA(i-12:0/0:0) + Isooctadecanoyl-CoA => Coenzyme A + PA(i-12:0/i-18:0); catalyst: 1-acyl-sn-glycerol-3-phosphate acyltransferase epsilon (AGPAT5)
4. Cytidine triphosphate + PA(i-12:0/i-18:0) => CDP-DG(i-12:0/i-18:0) + Pyrophosphate; catalyst: Phosphatidate cytidylyltransferase 2 (CDS2); EC 2.7.7.41
5. CDP-DG(i-12:0/i-18:0) + Glycerol 3-phosphate => Cytidine monophosphate + PGP(i-12:0/i-18:0); catalyst: CDP-diacylglycerol--glycerol-3-phosphate 3-phosphatidyltransferase, mitochondrial (PGS1); EC 2.7.8.5
6. Water + PGP(i-12:0/i-18:0) => PG(i-12:0/i-18:0) + Phosphate; catalyst: Phosphatidylglycerophosphatase and protein-tyrosine phosphatase 1 (PTPMT1)
7. CDP-DG(i-13:0/i-12:0) + PG(i-12:0/i-18:0) => Cytidine monophosphate + CL(i-12:0/i-18:0/i-13:0/i-12:0); catalyst: Cardiolipin synthase (CRLS1)

Linked pathways
Glycolysis via Dihydroxyacetone phosphate

Proteins
Phosphatidate cytidylyltransferase 2 (CDS2, O95674); Cardiolipin synthase (CRLS1, Q9UJA2); CDP-diacylglycerol--glycerol-3-phosphate 3-phosphatidyltransferase, mitochondrial (PGS1, Q32NB8); Glycerol-3-phosphate acyltransferase 1, mitochondrial (GPAM, Q9HCL2); Glycerol-3-phosphate dehydrogenase [NAD(+)], cytoplasmic (GPD1, P21695); Phosphatidylglycerophosphatase and protein-tyrosine phosphatase 1 (PTPMT1, Q8WUK0); 1-acyl-sn-glycerol-3-phosphate acyltransferase epsilon (AGPAT5, Q9NUQ2)

Metabolites
CDP-DG(i-12:0/i-18:0); CDP-DG(i-13:0/i-12:0); CL(i-12:0/i-18:0/i-13:0/i-12:0); Coenzyme A; Cytidine monophosphate; Cytidine triphosphate; Dihydroxyacetone phosphate; Glycerol 3-phosphate; Hydrogen Ion; Isododecanoyl-CoA; Isooctadecanoyl-CoA; LPA(i-12:0/0:0); NAD; NADH; PA(i-12:0/i-18:0); PG(i-12:0/i-18:0); PGP(i-12:0/i-18:0); Phosphate; Pyrophosphate; Water

References
PMID 16678169, PMID 21173190, PMID 22409430, PMID 18238778, PMID 16460752, PMID 24549054, PMID 7772607, PMID 14702039, PMID 17974005